A KEGG organism pathway
Organism: Aeromonas hydrophila J-1 (Prokaryotes > Bacteria > other Gammaproteobacteria > Aeromonas)
The steps and any description are KEGG's general ones. This genome's genes are matched to them by orthology.

Interactions and regulation (reference wiring, genes placed by orthology):
V469_13590 [iscS] activates V469_22555 [tusA].
V469_22555 [tusA] activates V469_01330 [tusD].
V469_01330 [tusD] activates V469_01335 [tusC] and V469_08410 [tusE].
V469_08410 [tusE] activates mnmA by binding.
V469_14445 [moaD] binds V469_14415 [moeB].
V469_14445 [moaD] activates V469_14440 [MOCS2B].
V469_04100 [ynjE] is linked to V469_13590 [iscS] (relation type not given).
V469_13590 [iscS] activates V469_14415 [moeB].
V469_01340 [tusB] activates V469_01335 [tusC].
V469_13590 [iscS] activates V469_13900 [thiI].
V469_13900 [thiI] binds V469_20900 [thiF].
V469_20895 [thiS] activates V469_20900 [thiF].

Genes:
V469_13590: cysteine desulfurase [K04487; EC 2.8.1.7]
V469_22555: sulfurtransferase [K04085; EC 2.8.1.-]
V469_01340: sulfur relay protein TusB [K07237]
V469_01335: sulfur relay protein TusC [K07236]
V469_01330: sulfur transfer complex subunit TusD [K07235; EC 2.8.1.-]
V469_08410: sulfur transfer protein TusE [K11179; EC 2.8.1.-]
mnmA (V469_15615): tRNA 2-thiouridylase [K00566; EC 2.8.1.13]
V469_14440: molybdenum cofactor biosynthesis protein MoaE [K03635; EC 2.8.1.12]
moaA (V469_14500): molybdenum cofactor biosynthesis protein A [K03639; EC 4.1.99.22]
V469_14445: molybdopterin synthase small subunit [K03636]
V469_04100: thiosulfate sulfurtransferase [K21028; EC 2.8.1.11]
V469_14415: molybdopterin-synthase adenylyltransferase [K21029; EC 2.7.7.80]
moaC (V469_14450): molybdenum cofactor biosynthesis protein MoaC [K03637; EC 4.6.1.17]
V469_04550: molybdopterin adenylyltransferase [K03831; EC 2.7.7.75]
V469_14455: molybdopterin biosynthesis protein B [K03638; EC 2.7.7.75]
V469_13900: tRNA s(4)U8 sulfurtransferase [K03151; EC 2.8.1.4]
V469_20895: thiamine biosynthesis protein ThiS [K03154]
V469_20900: molybdopterin-synthase adenylyltransferase [K03148; EC 2.7.7.73]

Name of this pathway: Sulfur relay system - Aeromonas hydrophila J-1
KEGG pathway ahj04122
Class: Genetic Information Processing > Folding, sorting and degradation

Ubiquitin and ubiquitin-like proteins (Ubls) are signalling messengers that control many cellular functions, such as cell proliferation, apoptosis, and DNA repair. It is suggested that Ub-protein modification evolved from prokaryotic sulfurtransfer systems. Molybdenum cofactor (Moco) and thiamin are sulfur-containing cofactors whose biosynthesis includes a key sulfur transfer step that uses unique sulfur carrier proteins, MoaD and ThiS. Ubiquitin, MoaD, and ThiS are all structurally related proteins whose C-termini are activated through adenylation by homologous E1-like enzymes. s2T biosynthesis may share similar chemistry with Moco and thiamin synthesis. In Saccharomyces cerevisiae, Urm1 and Uba4 function as part of a ubl protein conjugation system, though they have sequence homology to bacterial sulfur-transfer enzymes and the ability to function in sulfur transfer.
